Carica_papaya_SEED_model (dengxiao01/model_contorl): Pyruvate metabolism
Organism: Carica papaya
6 reactions and 5 genes.
The model file names no subsystems; reactions are grouped by the subsystem or pathway that their identifiers have in BiGG, VMH, KEGG or MetaCyc, so a group may be only a fragment of its pathway.

1. S malate NAD plus oxidoreductase decarboxylating m0, EC 1.1.1.38, 1.1.1.39
   NAD + L-Malate => NADH + CO2 + Pyruvate  (mitochondria_0)
   Genes: evm.model.supercontig_18.186

2. (S)-Malate:NADP+ oxidoreductase(oxaloacetate-decarboxylating), EC 1.1.1.40
   NADP + L-Malate => NADPH + CO2 + Pyruvate  (stroma_0)
   Genes: evm.model.supercontig_7.207 or evm.model.supercontig_40.72

3. ATP pyruvate phosphate phosphotransferase d0, EC 2.7.9.1
   ATP + Phosphate + Pyruvate => PPi + AMP + Phosphoenolpyruvate + 2 H+  (stroma_0)
   Genes: evm.model.supercontig_16.74

4. acetyl CoA glyoxylate C acetyltransferase thioester hydrolysing carboxymethyl forming, EC 2.3.3.9, 4.1.3.2
   H2O + Acetyl-CoA + Glyoxalate => CoA + H+ + L-Malate  (cytosol_0)
   Genes: evm.model.supercontig_4.107

5. (S)-Malate:NADP+ oxidoreductase(oxaloacetate-decarboxylating), EC 1.1.1.40
   NADP + L-Malate => NADPH + CO2 + Pyruvate  (cytosol_0)
   Genes: evm.model.supercontig_7.207 or evm.model.supercontig_40.72

6. ATP:pyruvate,water phosphotransferase, EC 2.7.9.2
   H2O + ATP + Pyruvate => Phosphate + AMP + Phosphoenolpyruvate + 3 H+  (cytosol_0)
   Genes: unknown gene

Genes: evm.model.supercontig_16.74, evm.model.supercontig_18.186, evm.model.supercontig_7.207, evm.model.supercontig_40.72, evm.model.supercontig_4.107